N-Glycan biosynthesis in an organism or community that the file does not name
Subsystem of curated_model_2017_09_19_13:24:49 (gulermalaria/iPfal17_curation), a genome-scale metabolic model of an organism or community that the file does not name. It holds 6 reactions and 6 genes.
The model file names no subsystems; reactions are grouped by the subsystem or pathway that their identifiers have in BiGG, VMH, KEGG or MetaCyc, so a group may be only a fragment of its pathway.

1. dolichyl-diphosphooligosaccharide-protein glycotransferase (DOLASNT)
   rotein-linke + 0.1 alpha-D-Glucosyl)3-(alpha-D-mannosyl)8-beta-D-mannosyl-diacetylchitobiosyldiphosphodolichol → 0.1 Dolichol diphosphate + alpha-D-Glucosyl)3-(alpha-D-mannosyl)8-beta-D-mannosyl-diacetylchitobiosyl-L-asparagine + H  (cytoplasm)
   Genes: PF11_0173 or PFI0960w

2. Dolichyl-diphosphate phosphohydrolase (DOLDPP), EC 3.6.1.43
   0.1 Dolichol diphosphate + H2O → 0.1 Dolichol_phosphate + H + Phosphate  (cytoplasm)
   Genes: MAL8P1_202

3. UDP-GlcNAc:dolichyl-phosphate N-acetylglucosaminephosphotransferase (GLCNACPT)
   0.1 Dolichol_phosphate + UDP N acetyl D glucosamine → 0.1 N-Acetyl-D-glucosaminyldiphosphodolichol, human liver homolog + UMP  (cytoplasm)
   Genes: PFC0935c

4. Dolichyl-phosphate beta-D-mannosyltransferase (DOLPMT)
   Dolichol_phosphate + GDP D mannose → Dolichyl phosphate D-mannose + GDP  (cytoplasm)
   Genes: PF11_0427

5. Dolichyl-phosphate-mannose-glycolipid alpha-mannosyltransferase (doldpglcnacglcnacman(manman)manmanman) (DOLPMT1)
   0.1 Dolichyl phosphate D-mannose + 0.1 alpha-D-Mannosyl)4-beta-D-mannosyl-diacetylchitobiosyldiphosphodolichol → 0.1 Dolichol_phosphate + H + 0.1 alpha-D-Mannosyl)5-beta-D-mannosyl-diacetylchitobiosyldiphosphodolichol  (cytoplasm)
   Genes: MAL13P1_210

6. Dolichyl-phosphate-mannose-glycolipid alpha-mannosyltransferase (doldpglcnacglcnacman(man(man)manman)manmanman) (DOLPMT2)
   0.1 Dolichyl phosphate D-mannose + 0.1 alpha-D-Mannosyl)5-beta-D-mannosyl-diacetylchitobiosyldiphosphodolichol → 0.1 Dolichol_phosphate + H + 0.1 alpha-D-Mannosyl)6-beta-D-mannosyl-diacetylchitobiosyldiphosphodolichol  (cytoplasm)
   Genes: MAL13P1_210

Genes: PF11_0173, PFI0960w, PFC0935c, MAL8P1_202, MAL13P1_210, PF11_0427